One subsystem of Path2Models BMID000000140510, a genome-scale metabolic model of Sulfobacillus acidophilus (strain TPY): 19 reactions and 29 genes.
The model assigns no subsystems; reactions are grouped by the KEGG pathway of their KEGG reaction, so a group may be only a fragment of its pathway. Arrows are two-way because the pipeline did not curate directions.

reaction | equation | compartment | EC | gene rule | PMID
(S)-3-Hydroxybutanoyl-CoA hydro-lyase | H2O + crotonoyl-CoA(4-) <=> (S)-3-hydroxybutanoyl-CoA(4-) | intracellular | 4.2.1.-, 4.2.1.116, 4.2.1.17, 4.2.1.55 | TPY_0143 or TPY_0690 or MetaCyc_GH78_103_MONOMER or MetaCyc_GH78_146_MONOMER or MetaCyc_GH78_147_MONOMER or MetaCyc_GH78_692_MONOMER or MetaCyc_GH78_2547_MONOMER or MetaCyc_GH78_2604_MONOMER or MetaCyc_GH78_3806_MONOMER | -
(S)-3-Hydroxybutanoyl-CoA:NAD+ oxidoreductase | H(+) + NADH(2-) + acetoacetyl-CoA(4-) <=> (S)-3-hydroxybutanoyl-CoA(4-) + NAD(+) | intracellular | 1.1.1.157, 1.1.1.211, 1.1.1.35 | TPY_0958 or TPY_3551 or TPY_3800 | -
primary_alcohol:NAD+ oxidoreductase | H(+) + NADH(2-) + aldehyde <=> NAD(+) + a primary alcohol | intracellular | 1.1.1.1, 1.1.1.71 | TPY_3178 or MetaCyc_GH78_3172_MONOMER | -
Aldehyde:NAD+ oxidoreductase | H2O + aldehyde + NAD(+) <=> 2 H(+) + NADH(2-) + fatty acid anion | intracellular | 1.2.1.3, 1.2.1.5 | TPY_1318 or TPY_1860 or MetaCyc_GH78_398_MONOMER or MetaCyc_GH78_1319_MONOMER or MetaCyc_GH78_1857_MONOMER or MetaCyc_GH78_3270_MONOMER | -
butanoyl-CoA:acetyl-CoA C-butanoyltransferase | CoA + 3-oxohexanoyl-CoA <=> acetyl-CoA(4-) + butanoyl-CoA | intracellular | 2.3.1.155, 2.3.1.16, 2.3.1.9 | TPY_0957 or TPY_1835 or TPY_2449 or TPY_2515 | -
Hexanoyl-CoA:acetyl-CoA C-acyltransferase | CoA + 3-oxooctanoyl-CoA <=> acetyl-CoA(4-) + hexanoyl-CoA | intracellular | 2.3.1.155, 2.3.1.16, 2.3.1.9 | TPY_2515 | -
Octanoyl-CoA:acetyl-CoA C-acyltransferase | CoA + 3-oxodecanoyl-CoA <=> acetyl-CoA(4-) + octanoyl-CoA(4-) | intracellular | 2.3.1.155, 2.3.1.16, 2.3.1.9 | TPY_2515 | -
Decanoyl-CoA:acetyl-CoA C-acyltransferase | CoA + 3-oxolauroyl-CoA <=> acetyl-CoA(4-) + decanoyl-CoA | intracellular | 2.3.1.155, 2.3.1.16, 2.3.1.9 | TPY_2515 | -
Lauroyl-CoA:acetyl-CoA C-acyltransferase | CoA + 3-oxotetradecanoyl-CoA <=> acetyl-CoA(4-) + lauroyl-CoA(4-) | intracellular | 2.3.1.155, 2.3.1.16, 2.3.1.9 | TPY_2515 | -
myristoyl-CoA:acetylCoA C-myristoyltransferase | CoA + 3-oxopalmitoyl-CoA(4-) <=> acetyl-CoA(4-) + myristoyl-CoA(4-) | intracellular | 2.3.1.155, 2.3.1.16, 2.3.1.9 | TPY_2515 | -
Acetyl-CoA:acetyl-CoA C-acetyltransferase | CoA + acetoacetyl-CoA(4-) <=> 2 acetyl-CoA(4-) | intracellular | 2.3.1.16, 2.3.1.9 | TPY_0957 or TPY_1835 or TPY_2449 | -
(S)-Hydroxyhexanoyl-CoA hydro-lyase | H2O + trans-hex-2-enoyl-CoA <=> (S)-3-hydroxyhexanoyl-CoA | intracellular | 4.2.1.-, 4.2.1.17, 4.2.1.74 | TPY_0143 or TPY_0690 | -
(S)-Hydroxyoctanoyl-CoA hydro-lyase | H2O + trans-oct-2-enoyl-CoA <=> (S)-3-hydroxyoctanoyl-CoA | intracellular | 4.2.1.17, 4.2.1.74 | TPY_0143 or TPY_0690 | -
(S)-Hydroxydecanoyl-CoA hydro-lyase | H2O + trans-dec-2-enoyl-CoA <=> (S)-3-hydroxydecanoyl-CoA | intracellular | 4.2.1.17, 4.2.1.74 | TPY_0143 or TPY_0690 or MetaCyc_GH78_103_MONOMER or MetaCyc_GH78_146_MONOMER or MetaCyc_GH78_147_MONOMER or MetaCyc_GH78_692_MONOMER or MetaCyc_GH78_2547_MONOMER or MetaCyc_GH78_2604_MONOMER or MetaCyc_GH78_3806_MONOMER | -
(S)-3-Hydroxydodecanoyl-CoA hydro-lyase | H2O + trans-dodec-2-enoyl-CoA(4-) <=> (S)-3-hydroxylauroyl-CoA | intracellular | 4.2.1.17, 4.2.1.74 | TPY_0143 or TPY_0690 | -
Glutaryl-CoA:(acceptor) 2,3-oxidoreductase (decarboxylating) | H(+) + CO(2) + crotonoyl-CoA(4-) + FADH2 <=> 2 H(+) + glutaryl-CoA(5-) + FAD | intracellular | 1.3.8.6, 1.3.99.7 | TPY_1857 | -
(S)-3-Hydroxytetradecanoyl-CoA hydro-lyase | H2O + trans-tetradec-2-enoyl-CoA <=> (S)-3-hydroxytetradecanoyl-CoA | intracellular | 4.2.1.17, 4.2.1.74 | TPY_0143 or TPY_0690 | -
(S)-3-Hydroxyhexadecanoyl-CoA hydro-lyase | H2O + (E)-hexadec-2-enoyl-CoA <=> (S)-3-hydroxypalmitoyl-CoA | intracellular | 4.2.1.17, 4.2.1.74 | TPY_0143 or TPY_0690 | -
Palmitate:CoA ligase (AMP-forming) | diphosphate(3-) + AMP + palmitoyl-CoA <=> palmitate + CoA + ATP | intracellular | 6.2.1.12, 6.2.1.3 | TPY_1834 or TPY_3609 or MetaCyc_GH78_2505_MONOMER or MetaCyc_GH78_2965_MONOMER | -

Subsystem: Fatty acid degradation